Transport, ER in Yarrowia lipolytica
Subsystem of Genome-scale model of Yarrowia lipolytica W29 (yhong075-sketch/iyali26_gem), a genome-scale metabolic model of Yarrowia lipolytica. It holds 49 reactions.

1. 1D-myo-inositol 1-phosphate transport
   1D-myo-inositol 1-phosphate [endoplasmic reticulum] ⇌ 1D-myo-inositol 1-phosphate [cytoplasm]

2. ADP transport
   ADP [cytoplasm] ⇌ ADP [endoplasmic reticulum]

3. ATP transport
   ATP [cytoplasm] ⇌ ATP [endoplasmic reticulum]

4. CO2 transport
   CO2 [cytoplasm] ⇌ CO2 [endoplasmic reticulum]

5. coenzyme A transport
   CoA [cytoplasm] ⇌ CoA [endoplasmic reticulum]

6. dolichol phosphate transport
   dolichyl phosphate [cytoplasm] ⇌ dolichyl phosphate [endoplasmic reticulum]

7. ergosta-5,6,22,24,(28)-tetraen-3beta-ol transport
   ergosta-5,7,22,24(28)-tetraen-3beta-ol [cytoplasm] ⇌ ergosta-5,7,22,24(28)-tetraen-3beta-ol [endoplasmic reticulum]

8. ergosterol transport
   ergosterol [endoplasmic reticulum] ⇌ ergosterol [cytoplasm]

9. hexacosanoyl-CoA transport
   hexacosanoyl-CoA [cytoplasm] ⇌ hexacosanoyl-CoA [endoplasmic reticulum]

10. L-serine transport
   L-serine [cytoplasm] ⇌ L-serine [endoplasmic reticulum]

11. mannan transport
   mannan [cytoplasm] ⇌ mannan [endoplasmic reticulum]

12. NADP(+) transport
   NADP(+)_C21H28N7O17P3 [cytoplasm] ⇌ NADP(+)_C21H28N7O17P3 [endoplasmic reticulum]

13. NADPH transport
   NADPH [cytoplasm] ⇌ NADPH [endoplasmic reticulum]

14. O2 transport
   oxygen [cytoplasm] ⇌ oxygen [endoplasmic reticulum]

15. palmitoyl-CoA transport
   palmitoyl-CoA [cytoplasm] ⇌ palmitoyl-CoA [endoplasmic reticulum]

16. squalene transport
   squalene [cytoplasm] ⇌ squalene [endoplasmic reticulum]

17. squalene-2,3-epoxide transport
   (S)-2,3-epoxysqualene [endoplasmic reticulum] ⇌ (S)-2,3-epoxysqualene [cytoplasm]

18. tetracosanoyl-CoA transport
   tetracosanoyl-CoA [cytoplasm] ⇌ tetracosanoyl-CoA [endoplasmic reticulum]

19. water diffusion
   H2O [cytoplasm] ⇌ H2O [endoplasmic reticulum]

20. Dolichyl phosphate D-mannose transport
   dolichyl D-mannosyl phosphate [endoplasmic reticulum] ⇌ Dolichyl phosphate D-mannose [cytoplasm]

21. GDP-mannose transport
   GDP-mannose [endoplasmic reticulum] ⇌ GDP-alpha-D-mannose [cytoplasm]

22. GDP transport
   GDP [cytoplasm] ⇌ GDP [endoplasmic reticulum] + 3 H+_p+1 [cytoplasm]

23. H+ diffusion
   H+_p+1 [cytoplasm] ⇌ H+_p+1 [endoplasmic reticulum]

24. UMP transport
   UMP [cytoplasm] ⇌ UMP [endoplasmic reticulum] + 2 H+_p+1 [cytoplasm]

25. UDP transport
   UDP [cytoplasm] ⇌ UDP [endoplasmic reticulum] + 3 H+_p+1 [cytoplasm]

26. Sphinganine transport
   sphinganine [endoplasmic reticulum] ⇌ Sphinganine [cytoplasm]

27. Ceramide-1 (Sphinganine:n-C26:0) transport
   ceramide-1-(C26) [endoplasmic reticulum] ⇌ Ceramide-1 (Sphinganine:n-C26:0) [cytoplasm]

28. Ceramide-1 (Sphinganine:n-C24:0) transport
   ceramide-1-(C24) [endoplasmic reticulum] ⇌ Ceramide-1 (Sphinganine:n-C24:0) [cytoplasm]

29. Phytosphingosine transport
   Phytosphingosine [cytoplasm] ⇌ phytosphingosine [endoplasmic reticulum]

30. Ceramide-2 (Phytosphingosine:n-C24:0) transport
   ceramide-2-(C24) [endoplasmic reticulum] ⇌ Ceramide-2 (Phytosphingosine:n-C24:0) [cytoplasm]

31. Ceramide-2 (Phytosphingosine:n-C26:0) transport
   Ceramide-2 (Phytosphingosine:n-C26:0) [cytoplasm] ⇌ ceramide-2-(C26) [endoplasmic reticulum]

32. AC-CoA transport
   acetyl-CoA [cytoplasm] ⇌ Acyl-coA [endoplasmic reticulum]

33. UDP-glucose transport
   UDP-glucose [endoplasmic reticulum] ⇌ UDP-D-glucose [cytoplasm]

34. phosphatidate transport
   phosphatidate [endosomal membrane] ⇌ phosphatidate [cytoplasm]

35. mannosylinositol phosphorylceramide A (C24)_C54H106NO16P transport
   mannosylinositol phosphorylceramide A (C24) [endoplasmic reticulum] ⇌ mannosylinositol phosphorylceramide A (C24) [cytoplasm]

36. mannosylinositol phosphorylceramide A (C26)_C56H110NO16P transport
   mannosylinositol phosphorylceramide A (C26) [endoplasmic reticulum] ⇌ mannosylinositol phosphorylceramide A (C26) [cytoplasm]

37. mannosylinositol phosphorylceramide B (C24)_C54H106NO17P transport
   mannosylinositol phosphorylceramide B (C24) [endoplasmic reticulum] ⇌ mannosylinositol phosphorylceramide B (C24) [cytoplasm]

38. mannosylinositol phosphorylceramide B (C26)_C56H110NO17P transport
   mannosylinositol phosphorylceramide B (C26) [endoplasmic reticulum] ⇌ mannosylinositol phosphorylceramide B (C26) [cytoplasm]

39. Ceramide-3 (Phytosphingosine:n-C24:0OH) trasnport
   ceramide-3-(C24) [endoplasmic reticulum] ⇌ Ceramide-3 (Phytosphingosine:n-C24:0OH) [cytoplasm]

40. mannosylinositol phosphorylceramide C (C24)_C54H106NO18P transport
   mannosylinositol phosphorylceramide C (C24) [endoplasmic reticulum] ⇌ mannosylinositol phosphorylceramide C (C24) [cytoplasm]

41. mannosylinositol phosphorylceramide C (C26)_C56H110NO18P transport
   mannosylinositol phosphorylceramide C (C26) [endoplasmic reticulum] ⇌ mannosylinositol phosphorylceramide C (C26) [cytoplasm]

42. Ceramide-3 (Phytosphingosine:n-C26:0OH)transport
   ceramide-3-(C26) [endoplasmic reticulum] ⇌ Ceramide-3 (Phytosphingosine:n-C26:0OH) [cytoplasm]

43. 1,2-Diacyl-sn-glycerol transport
   1,2-Diacyl-sn-glycerol [endoplasmic reticulum] ⇌ 1,2-Diacyl-sn-glycerol [cytoplasm]

44. Triacylglycerol transport
   triglyceride [cytoplasm] ⇌ Triacylglycerol [endoplasmic reticulum]

45. Dolichyl diphosphate transport
   Dolichyl diphosphate [cytoplasm] ⇌ Dolichyl diphosphate [endoplasmic reticulum]

46. S_Adenosyl_L_methionine transport
   S Adenosyl L methionine [cytoplasm] ⇌ S-adenosyl-L-methionine [endosomal membrane]

47. S_Adenosyl_L_homocysteine transport
   S Adenosyl L homocysteine [cytoplasm] ⇌ S-adenosyl-L-homocysteine [endosomal membrane]

48. Dodecanoyl_CoA__n_C120CoA Transport
   Dodecanoyl CoA n [cytoplasm] ⇌ lauroyl-CoA [endosomal membrane]

49. acetate transport, ER-cytoplasm
   acetate [endoplasmic reticulum] ⇌ acetate [cytoplasm]